Vitamin B12 metabolism in Streptococcus agalactiae FSL S3 014
Subsystem of AGORA2 Streptococcus agalactiae FSL S3 014, a genome-scale metabolic model of Streptococcus agalactiae FSL S3 014, version 2.01. It holds 10 reactions.

reaction | equation | compartment | EC | gene rule | PMID
CBIAT: Cobinamide adenyltransferase | ATP + Cobinamide + H+ ⇌ Adenosyl cobinamide + triphosphate(5-) | cytosol | 2.5.1.17 | - | -
ADOCBIK: Adenosyl cobinamide kinase | Adenosyl cobinamide + ATP → Adenosyl cobinamide phosphate + ADP + H+ | cytosol | 2.7.1.156 | - | -
ACBIPGT: Adenosyl cobinamide phosphate guanyltransferase | Adenosyl cobinamide phosphate + GTP + H+ → Adenosine-GDP-cobinamide + Diphosphate | cytosol | 2.7.1.156 | - | -
ADOCBLS: Adenosylcobalamin 5-phosphate synthase | Adenosine-GDP-cobinamide + N1-(alpha-D-ribosyl)-5,6-dimethylbenzimidazole → Adenosylcobalamin + GMP + H+ | cytosol | 3.1.3.73 | - | -
CPPPGO2: Oxygen Independent coproporphyrinogen-III oxidase | 2 S-Adenosyl-L-methionine + Coproporphyrinogen III → 2 CO2 + 2 5-Deoxyadenosine + 2 L-methionine + Protoporphyrinogen IX | cytosol | 1.3.99.22 | - | -
PPPGO3: protoporphyrinogen oxidase (anaerobic) | 3 Fumarate + Protoporphyrinogen IX → Protoporphyrin + 3 Succinate | cytosol | 1.3.3.4 | - | -
RZ5PP: alpha-ribazole 5-phosphate phosphatase | N1-(5-Phospho-alpha-D-ribosyl)-5,6-dimethylbenzimidazole + H2O → phosphate + N1-(alpha-D-ribosyl)-5,6-dimethylbenzimidazole | cytosol | 3.1.3.- | - | -
UPP3MT: uroporphyrinogen methyltransferase | 2 S-Adenosyl-L-methionine + Uroporphyrinogen III → 2 S-Adenosyl-L-homocysteine + dihydrosirohydrochlorin + H+ | cytosol | 2.1.1.107 | - | -
SHCHD2: sirohydrochlorin dehydrogenase (NAD) | dihydrosirohydrochlorin + NAD+ → H+ + NADH + sirohydrochlorin | cytosol | 1.3.1.76, 2.1.1.107 | - | -
SHCHF: sirohydrochlorin ferrochelatase | Fe2+ + sirohydrochlorin → 3 H+ + Siroheme | cytosol | 2.1.1.107, 1.3.1.76, 4.99.1.4 | - | -